A KEGG organism pathway
Organism: Francisella tularensis subsp. tularensis NE061598 (Prokaryotes > Bacteria > other Gammaproteobacteria > Francisella)
Projected from a reference pathway through KEGG orthologs, so not all of it need apply to this organism.

[Reactions]
* Pyruvate => (S)-2-Acetolactate. (S)-2-Acetolactate + CO2 <=> 2 Pyruvate (R00226, EC 2.2.1.6). Catalysed by acetolactate synthase I/III small subunit: NE061598_03675.
* Itaconate <=> Itaconyl-CoA. ATP + Itaconate + CoA <=> ADP + Orthophosphate + Itaconyl-CoA (R02404, EC 6.2.1.5). Catalysed by succinyl-CoA synthetase alpha subunit: NE061598_02820; succinyl-CoA synthetase beta subunit: sucC (NE061598_02825).

The pathway described above: C5-Branched dibasic acid metabolism - Francisella tularensis subsp. tularensis NE061598
KEGG pathway ftr00660
Class: Metabolism > Carbohydrate metabolism
